Ubiquinone and other terpenoid-quinone biosynthesis in Mycobacterium tuberculosis H37Rv
Subsystem of Published model iNJ661m, a genome-scale metabolic model of Mycobacterium tuberculosis H37Rv. It holds 1 reaction and 1 gene.
The model file names no subsystems; reactions are grouped by the subsystem or pathway that their identifiers have in BiGG, VMH, KEGG or MetaCyc, so a group may be only a fragment of its pathway.

reaction | equation | compartment | EC | gene rule | PMID
Isochorismate Synthase | chorismate -> Isochorismate | cytoplasm | - | entC | -